One subsystem of Gut microbiome atlas model msp_1397c, a genome-scale metabolic model of Catabacter hongkongensis (metagenomic species pangenome msp_1397c): 9 reactions.
The model file names no subsystems; reactions are grouped by the subsystem or pathway that their identifiers have in BiGG, VMH, KEGG or MetaCyc, so a group may be only a fragment of its pathway.

reaction | equation | compartment | EC | gene rule | PMID
ATP:pyruvate,orthophosphate phosphotransferase | PPi + AMP + Phosphoenolpyruvate -> ATP + Phosphate + Pyruvate + H+ | cytosol | 2.7.9.1 | - | -
Acetyl-CoA:formate C-acetyltransferase | CoA + Pyruvate -> Acetyl-CoA + Formate | cytosol | 2.3.1.54 | - | -
(S)-Malate:NADP+ oxidoreductase(oxaloacetate-decarboxylating) | NAD + L-Malate <-> NADH + CO2 + Pyruvate | cytosol | 1.1.1.38, 1.1.1.39, 1.1.1.40, 4.1.1.3 | - | -
(S)-Malate:NADP+ oxidoreductase(oxaloacetate-decarboxylating) | NADP + L-Malate <-> NADPH + CO2 + Pyruvate | cytosol | 1.1.1.38, 1.1.1.39, 1.1.1.40, 4.1.1.3 | - | -
Oxaloacetate carboxy-lyase | Oxaloacetate + H+ -> CO2 + Pyruvate | cytosol | 4.1.1.3 | - | -
Acetyl adenylate:CoA ligase (AMP-forming) | CoA + Acetyl adenylate -> AMP + Acetyl-CoA | cytosol | 6.2.1.1 | - | -
Acetate:CoA ligase (AMP-forming) | PPi + Acetyl adenylate -> ATP + Acetate + H+ | cytosol | 6.2.1.1 | - | -
NTP:pyruvate O2-phosphotransferase | Phosphoenolpyruvate + NDP -> Pyruvate + NTP | cytosol | 2.7.1.40 | - | -
(R)-S-Lactoylglutathione methylglyoxal-lyase (isomerizing) | (R)-S-Lactoylglutathione -> GSH + 2-Oxopropanal | cytosol | 4.4.1.5 | - | -

Subsystem: Pyruvate metabolism